# Biosynthesis of nucleotide sugars - Yersinia ruckeri YRB
KEGG pathway yru01250
Organism: Yersinia ruckeri YRB (Prokaryotes > Bacteria > Enterobacteria > Yersinia)
The steps and any description are KEGG's general ones. This genome's genes are matched to them by orthology.
Class: Pathway map

UDP-MurNAc biosynthesis, Fru-6P => UDP-MurNAc (module M00995, complete in this genome)
1. D-Fructose 6-phosphate => D-Glucosamine 6-phosphate. L-Glutamine + D-Fructose 6-phosphate <=> L-Glutamate + D-Glucosamine 6-phosphate (R00768, EC 2.6.1.16). Catalysed by glutamine---fructose-6-phosphate transaminase (isomerizing): glmS (BD65_1992).
2. D-Glucosamine 6-phosphate => alpha-D-Glucosamine 1-phosphate. alpha-D-Glucosamine 1-phosphate <=> D-Glucosamine 6-phosphate (R02060, EC 5.4.2.10). Catalysed by phosphoglucosamine mutase: glmM (BD65_2349).
3. alpha-D-Glucosamine 1-phosphate => N-Acetyl-alpha-D-glucosamine 1-phosphate. Acetyl-CoA + alpha-D-Glucosamine 1-phosphate <=> CoA + N-Acetyl-alpha-D-glucosamine 1-phosphate (R05332, EC 2.3.1.157). Catalysed by bifunctional UDP-N-acetylglucosamine pyrophosphorylase / glucosamine-1-phosphate N-acetyltransferase: glmU (BD65_1991).
4. N-Acetyl-alpha-D-glucosamine 1-phosphate => UDP-N-acetyl-alpha-D-glucosamine. UTP + N-Acetyl-alpha-D-glucosamine 1-phosphate <=> Diphosphate + UDP-N-acetyl-alpha-D-glucosamine (R00416, EC 2.7.7.23). Catalysed by bifunctional UDP-N-acetylglucosamine pyrophosphorylase / glucosamine-1-phosphate N-acetyltransferase: glmU.
5. UDP-N-acetyl-alpha-D-glucosamine => UDP-N-acetyl-3-(1-carboxyvinyl)-D-glucosamine. Phosphoenolpyruvate + UDP-N-acetyl-alpha-D-glucosamine <=> UDP-N-acetyl-3-(1-carboxyvinyl)-D-glucosamine + Orthophosphate (R00660, EC 2.5.1.7). Catalysed by UDP-N-acetylglucosamine 1-carboxyvinyltransferase: murA (BD65_1502).
6. UDP-N-acetyl-3-(1-carboxyvinyl)-D-glucosamine => UDP-N-acetylmuramate. UDP-N-acetylmuramate + NAD+ <=> UDP-N-acetyl-3-(1-carboxyvinyl)-D-glucosamine + NADH + H+ (R03191, EC 1.3.1.98). Catalysed by UDP-N-acetylmuramate dehydrogenase: murB (BD65_1666). Alternatively: UDP-N-acetylmuramate + NADP+ <=> UDP-N-acetyl-3-(1-carboxyvinyl)-D-glucosamine + NADPH + H+ (R03192, EC 1.3.1.98). Catalysed by UDP-N-acetylmuramate dehydrogenase: murB.

ADP-LDmanHep biosynthesis, sedoheptulose-7P => ADP-LDmanHep (module M00064, complete in this genome)
1. Sedoheptulose 7-phosphate <=> D-glycero-beta-D-manno-Heptose 7-phosphate (R05645, EC 5.3.1.28). Catalysed by D-sedoheptulose 7-phosphate isomerase: gmhA (BD65_2755).
2. D-glycero-beta-D-manno-Heptose 7-phosphate => D-glycero-beta-D-manno-Heptose 1,7-bisphosphate. ATP + D-glycero-beta-D-manno-Heptose 7-phosphate <=> ADP + D-glycero-beta-D-manno-Heptose 1,7-bisphosphate (R05646, EC 2.7.1.167). Catalysed by D-beta-D-heptose 7-phosphate kinase / D-beta-D-heptose 1-phosphate adenosyltransferase: rfaE1 (BD65_1392).
3. D-glycero-beta-D-manno-Heptose 1,7-bisphosphate => D-glycero-beta-D-manno-Heptose 1-phosphate. D-glycero-beta-D-manno-Heptose 1,7-bisphosphate + H2O <=> D-glycero-beta-D-manno-Heptose 1-phosphate + Orthophosphate (R05647, EC 3.1.3.82). Catalysed by D-glycero-D-manno-heptose 1,7-bisphosphate phosphatase: gmhB (BD65_1161).
4. D-glycero-beta-D-manno-Heptose 1-phosphate => ADP-D-glycero-beta-D-manno-heptose. ATP + D-glycero-beta-D-manno-Heptose 1-phosphate <=> Diphosphate + ADP-D-glycero-beta-D-manno-heptose (R05644, EC 2.7.7.70). Catalysed by D-beta-D-heptose 7-phosphate kinase / D-beta-D-heptose 1-phosphate adenosyltransferase: rfaE1.
5. ADP-D-glycero-beta-D-manno-heptose <=> ADP-L-glycero-beta-D-manno-heptose (R05176, EC 5.1.3.20). Catalysed by ADP-L-glycero-D-manno-heptose 6-epimerase: rfaD (BD65_1913).

CMP-KDO biosynthesis, ribulose-5P => CMP-KDO (module M00063, complete in this genome)
1. D-Ribulose 5-phosphate => D-Arabinose 5-phosphate. D-Arabinose 5-phosphate <=> D-Ribulose 5-phosphate (R01530, EC 5.3.1.13). Catalysed by arabinose-5-phosphate isomerase: BD65_1510.
2. D-Arabinose 5-phosphate => 3-Deoxy-D-manno-octulosonate 8-phosphate. 3-Deoxy-D-manno-octulosonate 8-phosphate + Orthophosphate <=> Phosphoenolpyruvate + D-Arabinose 5-phosphate + H2O (R03254, EC 2.5.1.55). Catalysed by 2-dehydro-3-deoxyphosphooctonate aldolase (KDO 8-P synthase): kdsA (BD65_151).
3. 3-Deoxy-D-manno-octulosonate 8-phosphate => 3-Deoxy-D-manno-octulosonate. 3-Deoxy-D-manno-octulosonate 8-phosphate + H2O <=> 3-Deoxy-D-manno-octulosonate + Orthophosphate (R03350, EC 3.1.3.45). Catalysed by 3-deoxy-D-manno-octulosonate 8-phosphate phosphatase (KDO 8-P phosphatase): kdsC (BD65_1511).
4. 3-Deoxy-D-manno-octulosonate => CMP-3-deoxy-D-manno-octulosonate. CTP + 3-Deoxy-D-manno-octulosonate <=> Diphosphate + CMP-3-deoxy-D-manno-octulosonate (R03351, EC 2.7.7.38). Catalysed by 3-deoxy-manno-octulosonate cytidylyltransferase (CMP-KDO synthetase): kdsB (BD65_3253).

Und-P-alpha-L-Ara4N biosynthesis, UDP-Glc => UDP-L-Ara4FN => Und-P-alpha-L-Ara4N (module M00761, complete in this genome)
1. UDP-glucose => UDP-glucuronate. UDP-glucose + H2O + 2 NAD+ <=> UDP-glucuronate + 2 NADH + 2 H+ (R00286, EC 1.1.1.22). Catalysed by UDPglucose 6-dehydrogenase: BD65_247.
2. UDP-glucuronate => UDP-L-Ara4O. UDP-glucuronate + NAD+ <=> UDP-L-Ara4O + CO2 + NADH + H+ (R07658, EC 1.1.1.305). Catalysed by UDP-4-amino-4-deoxy-L-arabinose formyltransferase / UDP-glucuronic acid dehydrogenase (UDP-4-keto-hexauronic acid decarboxylating): BD65_479.
3. UDP-L-Ara4O => UDP-L-Ara4N. UDP-L-Ara4O + L-Glutamate <=> UDP-L-Ara4N + 2-Oxoglutarate (R07659, EC 2.6.1.87). Catalysed by UDP-4-amino-4-deoxy-L-arabinose-oxoglutarate aminotransferase: BD65_481.
4. UDP-L-Ara4N => UDP-L-Ara4FN. 10-Formyltetrahydrofolate + UDP-L-Ara4N <=> Tetrahydrofolate + UDP-L-Ara4FN (R07660, EC 2.1.2.13). Catalysed by UDP-4-amino-4-deoxy-L-arabinose formyltransferase / UDP-glucuronic acid dehydrogenase (UDP-4-keto-hexauronic acid decarboxylating): BD65_479.
5. UDP-L-Ara4FN => Undecaprenyl phosphate alpha-L-Ara4FN. UDP-L-Ara4FN + di-trans,poly-cis-Undecaprenyl phosphate <=> Undecaprenyl phosphate alpha-L-Ara4FN + UDP (R07661, EC 2.4.2.53). Catalysed by undecaprenyl-phosphate 4-deoxy-4-formamido-L-arabinose transferase: arnC (BD65_480).
6. Undecaprenyl phosphate alpha-L-Ara4FN => Undecaprenyl phosphate alpha-L-Ara4N. Undecaprenyl phosphate alpha-L-Ara4FN + H2O <=> Undecaprenyl phosphate alpha-L-Ara4N + Formate (R07662, EC 3.5.1.-). Catalysed by undecaprenyl phosphate-alpha-L-ara4FN deformylase: BD65_478.

dTDP-D-Fuc4NAc biosynthesis, Glc-1P => dTDP-D-Fuc4NAc (module M01025, complete in this genome)
1. D-Glucose 1-phosphate => dTDP-glucose. dTTP + D-Glucose 1-phosphate <=> Diphosphate + dTDP-glucose (R02328, EC 2.7.7.24). Catalysed by glucose-1-phosphate thymidylyltransferase: rfbA (BD65_1773).
2. dTDP-glucose => dTDP-4-oxo-6-deoxy-D-glucose. dTDP-glucose <=> dTDP-4-oxo-6-deoxy-D-glucose + H2O (R06513, EC 4.2.1.46). Catalysed by dTDP-glucose 4,6-dehydratase: rfbB (BD65_1774).
3. dTDP-4-oxo-6-deoxy-D-glucose => dTDP-4-amino-4,6-dideoxy-D-galactose. dTDP-4-amino-4,6-dideoxy-D-galactose + 2-Oxoglutarate <=> dTDP-4-oxo-6-deoxy-D-glucose + L-Glutamate (R04438, EC 2.6.1.59). Catalysed by dTDP-4-amino-4,6-dideoxygalactose transaminase: wecE (BD65_1771).
4. dTDP-4-amino-4,6-dideoxy-D-galactose => dTDP-4-acetamido-4,6-dideoxy-alpha-D-galactose. Acetyl-CoA + dTDP-4-amino-4,6-dideoxy-D-galactose <=> CoA + dTDP-4-acetamido-4,6-dideoxy-alpha-D-galactose (R10142, EC 2.3.1.210). Catalysed by dTDP-4-amino-4,6-dideoxy-D-galactose acyltransferase: wecD (BD65_1772).

UDP-Glc biosynthesis, Glc => UDP-Glc (module M00549, complete in this genome)
1. alpha-D-Glucose => alpha-D-Glucose 6-phosphate. ATP + alpha-D-Glucose <=> ADP + alpha-D-Glucose 6-phosphate (R01786, EC 2.7.1.2). Catalysed by glucokinase: glk (BD65_925).
2. alpha-D-Glucose 6-phosphate => D-Glucose 1-phosphate. D-Glucose 1-phosphate <=> alpha-D-Glucose 6-phosphate (R00959, EC 5.4.2.2). Catalysed by phosphoglucomutase: pgm (BD65_3008).
3. D-Glucose 1-phosphate => UDP-glucose. UTP + D-Glucose 1-phosphate <=> Diphosphate + UDP-glucose (R00289, EC 2.7.7.9). Catalysed by UTP--glucose-1-phosphate uridylyltransferase: galU (BD65_3165), BD65_3166; UTP---glucose-1-phosphate uridylyltransferase: BD65_2941.

UDP-Gal biosynthesis, Gal => UDP-Gal (module M00554, complete in this genome)
1. alpha-D-Galactose => alpha-D-Galactose 1-phosphate. ATP + alpha-D-Galactose <=> ADP + alpha-D-Galactose 1-phosphate (R01092, EC 2.7.1.6). Catalysed by galactokinase: galK (BD65_3058).
2. alpha-D-Galactose 1-phosphate => UDP-alpha-D-galactose. UDP-glucose + alpha-D-Galactose 1-phosphate <=> D-Glucose 1-phosphate + UDP-alpha-D-galactose (R00955, EC 2.7.7.12). Catalysed by UDPglucose--hexose-1-phosphate uridylyltransferase: galT (BD65_3059).

UDP-ManNAcA biosynthesis, UDP-GlcNAc => UDP-ManNAcA (module M01014, complete in this genome)
1. UDP-N-acetyl-alpha-D-glucosamine <=> UDP-N-acetyl-D-mannosamine (R00420, EC 5.1.3.14). Catalysed by UDP-N-acetylglucosamine 2-epimerase (non-hydrolysing): BD65_1776.
2. UDP-N-acetyl-D-mannosamine => UDP-N-acetyl-D-mannosaminouronate. UDP-N-acetyl-D-mannosamine + 2 NAD+ + H2O <=> UDP-N-acetyl-D-mannosaminouronate + 2 NADH + 2 H+ (R03317, EC 1.1.1.336). Catalysed by UDP-N-acetyl-D-mannosaminuronic acid dehydrogenase: BD65_1775.

UDP-L-FucNAc biosynthesis, UDP-GlcNAc => UDP-L-FucNAc (module M00923, partly present)
1. UDP-N-acetyl-alpha-D-glucosamine => UDP-2-acetamido-2,6-dideoxy-beta-L-arabino-hexos-4-ulose. UDP-N-acetyl-alpha-D-glucosamine <=> UDP-2-acetamido-2,6-dideoxy-beta-L-arabino-hexos-4-ulose + H2O (R09697, EC 4.2.1.115). Catalysed by UDP-N-acetylglucosamine 4,6-dehydratase: BD65_2887.
2. UDP-2-acetamido-2,6-dideoxy-beta-L-arabino-hexos-4-ulose => UDP-2-acetamido-2,6-dideoxy-beta-L-lyxo-4-hexulose. Reaction R12553. No gene is listed for this step.
3. UDP-2-acetamido-2,6-dideoxy-beta-L-lyxo-4-hexulose => UDP-2-acetamido-2,6-dideoxy-beta-L-talose. Reaction R12552. No gene is listed for this step.
4. UDP-2-acetamido-2,6-dideoxy-beta-L-talose <=> UDP-N-acetyl-beta-L-fucosamine (R10676, EC 5.1.3.28). Catalysed by UDP-N-acetyl-L-fucosamine synthase: BD65_2885.

GDP-DDmanHep biosynthesis, sedoheptulose-7P => GDP-DDmanHep (module M01028, partly present)
1. Sedoheptulose 7-phosphate <=> D-glycero-alpha-D-manno-Heptose 7-phosphate (R09769, EC 5.3.1.28). Catalysed by D-sedoheptulose 7-phosphate isomerase: gmhA.
2. D-glycero-alpha-D-manno-Heptose 7-phosphate => D-glycero-alpha-D-manno-Heptose 1,7-bisphosphate. Reaction R09770. No gene is listed for this step.
3. D-glycero-alpha-D-manno-Heptose 1,7-bisphosphate => D-glycero-alpha-D-manno-Heptose 1-phosphate. D-glycero-alpha-D-manno-Heptose 1,7-bisphosphate + H2O <=> D-glycero-alpha-D-manno-Heptose 1-phosphate + Orthophosphate (R09771, EC 3.1.3.83). Catalysed by D-glycero-D-manno-heptose 1,7-bisphosphate phosphatase: gmhB.
4. D-glycero-alpha-D-manno-Heptose 1-phosphate => GDP-D-glycero-alpha-D-manno-heptose. Reaction R09772. No gene is listed for this step.

GDP-Man biosynthesis, Fru-6P => GDP-Man (module M01000, partly present)
1. D-Fructose 6-phosphate <=> D-Mannose 6-phosphate. D-Mannose 6-phosphate <=> D-Fructose 6-phosphate (R00772, EC 5.3.1.8). Catalysed by mannose-6-phosphate isomerase: manA (BD65_329).
2. D-Mannose 6-phosphate => D-Mannose 1-phosphate. Reaction R01818. No gene is listed for this step.
3. D-Mannose 1-phosphate => GDP-mannose. GTP + D-Mannose 1-phosphate <=> Diphosphate + GDP-mannose (R00885, EC 2.7.7.13). Catalysed by mannose-1-phosphate guanylyltransferase: BD65_2941.

Further reactions
- dTDP-4-dehydro-beta-L-rhamnose => dTDP-L-rhamnose. dTDP-L-rhamnose + NADP+ <=> dTDP-4-dehydro-beta-L-rhamnose + NADPH + H+ (R02777, EC 1.1.1.133). Catalysed by dTDP-4-dehydrorhamnose reductase: BD65_2886.
- 1,6-Anhydro-N-acetyl-beta-muramate => N-Acetylmuramic acid 6-phosphate. ATP + 1,6-Anhydro-N-acetyl-beta-muramate + H2O <=> ADP + N-Acetylmuramic acid 6-phosphate (R12755, EC 2.7.1.170). Catalysed by anhydro-N-acetylmuramic acid kinase: BD65_427.
- UDP-glucose <=> UDP-alpha-D-galactose (R00291, EC 5.1.3.2). Catalysed by UDP-glucose 4-epimerase: galE (BD65_3060).
- D-Glucose 1-phosphate => ADP-glucose. ATP + D-Glucose 1-phosphate <=> Diphosphate + ADP-glucose (R00948, EC 2.7.7.27). Catalysed by glucose-1-phosphate adenylyltransferase: glgC (BD65_2119).
- alpha-D-Glucose 6-phosphate <=> D-Fructose 6-phosphate (R13199, EC 5.3.1.9). Catalysed by glucose-6-phosphate isomerase: pgi (BD65_1595).
- D-Fructose => D-Fructose 6-phosphate. ATP + D-Fructose <=> ADP + D-Fructose 6-phosphate (R00760, EC 2.7.1.4). Catalysed by fructokinase: BD65_2787.

Modules complete in this genome
- CMP-KDO biosynthesis, ribulose-5P => CMP-KDO (M00063)
- ADP-LDmanHep biosynthesis, sedoheptulose-7P => ADP-LDmanHep (M00064)
- UDP-Glc biosynthesis, Glc => UDP-Glc (M00549)
- Und-P-alpha-L-Ara4N biosynthesis, UDP-Glc => UDP-L-Ara4FN => Und-P-alpha-L-Ara4N (M00761)
- UDP-Gal biosynthesis, Gal => UDP-Gal (M00554)
- UDP-GlcNAc biosynthesis, prokaryotes, Fru-6P => UDP-GlcNAc (M00909)
- UDP-MurNAc biosynthesis, Fru-6P => UDP-MurNAc (M00995)
- UDP-ManNAcA biosynthesis, UDP-GlcNAc => UDP-ManNAcA (M01014)
- dTDP-D-Fuc4NAc biosynthesis, Glc-1P => dTDP-D-Fuc4NAc (M01025)
